Cardiolipin Biosynthesis CL(13:0/i-13:0/15:0/15:0) (SMP0624299)

Organism: Rattus norvegicus
Category: Metabolite Pathway / Metabolic
Propagated by homology from SMP0197007

Description:
Cardiolipin (CL) is an important component of the inner mitochondrial membrane where it constitutes about 20% of the total lipid composition. It is essential for the optimal function of numerous enzymes that are involved in mitochondrial energy metabolism (Wikipedia). Cardiolipin biosynthesis occurs mainly in the mitochondria, but there also exists an alternative synthesis route for CDP-diacylglycerol that takes place in the endoplasmic reticulum. This second route may supplement this pathway. All membrane-localized enzymes are coloured dark green in the image. First, dihydroxyacetone phosphate (or glycerone phosphate) from glycolysis is used by the cytosolic enzyme glycerol-3-phosphate dehydrogenase [NAD(+)] to synthesize sn-glycerol 3-phosphate. Second, the mitochondrial outer membrane enzyme glycerol-3-phosphate acyltransferase esterifies an acyl-group to the sn-1 position of sn-glycerol 3-phosphate to form 1-acyl-sn-glycerol 3-phosphate (lysophosphatidic acid or LPA). Third, the enzyme 1-acyl-sn-glycerol-3-phosphate acyltransferase converts LPA into phosphatidic acid (PA or 1,2-diacyl-sn-glycerol 3-phosphate) by esterifying an acyl-group to the sn-2 position of the glycerol backbone. PA is then transferred to the inner mitochondrial membrane to continue cardiolipin synthesis. Fourth, magnesium-dependent phosphatidate cytidylyltransferase catalyzes the conversion of PA into CDP-diacylglycerol. Fifth, CDP-diacylglycerol--glycerol-3-phosphate 3-phosphatidyltransferase synthesizes phosphatidylglycerophosphate (PGP). Sixth, phosphatidylglycerophosphatase and protein-tyrosine phosphatase dephosphorylates PGP to form phosphatidylglycerol (PG). Last, cardiolipin synthase catalyzes the synthesis of cardiolipin by transferring a phosphatidyl group from a second CDP-diacylglycerol to PG. It requires a divalent metal cation cofactor.

References:
PMID 15057822, PMID 22673903, PMID 15489334, PMID 15632090